Transport, extracellular in Staphylococcus aureus M1076 (part 2 of 2)
Subsystem of AGORA2 Staphylococcus aureus M1076, a genome-scale metabolic model of Staphylococcus aureus M1076, version 2.01. It holds 190 reactions and 146 genes.

- ATP [cytosol] + Glycylproline [extracellular space] + H2O [cytosol] => ADP [cytosol] + Glycylproline [cytosol] + H+ [cytosol] + phosphate [cytosol]. Glycyl-L-proline transport via ABC system, encoded by (U5I_RS06575 or U5I_RS06595) or (U5I_RS06565 or U5I_RS06605) or (U5I_RS06570 or U5I_RS06590) or U5I_RS14220 or (U5I_RS16545 or U5I_RS06580 or U5I_RS06585). MetaNetX MNXR27780.
- ATP [cytosol] + Glycyl-L-tyrosine [extracellular space] + H2O [cytosol] => ADP [cytosol] + Glycyl-L-tyrosine [cytosol] + H+ [cytosol] + phosphate [cytosol]. Glycyl-L-tyrosine transport via ABC system, encoded by (U5I_RS06575 or U5I_RS06595) or (U5I_RS06565 or U5I_RS06605) or (U5I_RS06590 or U5I_RS06570) or U5I_RS14220 or (U5I_RS06580 or U5I_RS06585 or U5I_RS16545). MetaNetX MNXR29611.
- Glycine [extracellular space] + H+ [extracellular space] <=> Glycine [cytosol] + H+ [cytosol]. Glycine Reversible Transport via Proton Symport, encoded by 1158464.3.1248_7.peg or 1158464.3.1971_7.peg. MetaNetX MNXR100368.
- H2O [extracellular space] <=> H2O [cytosol]. H2O Transport via Diffusion, no gene assigned. MetaNetX MNXR98641.
- Hydrogen sulfide [extracellular space] <=> Hydrogen sulfide [cytosol]. h2s transport (diffusion), no gene assigned. MetaNetX MNXR31666.
- ATP [cytosol] + H2O [cytosol] + Protoheme [extracellular space] => ADP [cytosol] + H+ [cytosol] + Protoheme [cytosol] + phosphate [cytosol]. Heme transport via ABC system (EC 3.6.3.41), encoded by U5I_RS12815 and U5I_RS12810 and (U5I_RS15945 or U5I_RS12820 or U5I_RS06810). MetaNetX MNXR76153.
- ATP [cytosol] + H2O [cytosol] + Hg2+ [cytosol] => ADP [cytosol] + H+ [cytosol] + Hg2+ [extracellular space] + phosphate [cytosol]. Mercury (Hg+2) ABC transporter, encoded by U5I_RS14655. MetaNetX MNXR2956.
- L-histidine [cytosol] <=> L-histidine [extracellular space]. Transport of L-Histidine by Y+ Transporter, encoded by 1158464.3.1850_16.peg.
- H+ [extracellular space] + L-isoleucine [extracellular space] <=> H+ [cytosol] + L-isoleucine [cytosol]. L-isoleucine reversible transport via proton symport, encoded by U5I_RS08645 or U5I_RS16880 or U5I_RS16295. MetaNetX MNXR3095.
- L-isoleucine [extracellular space] + Sodium [extracellular space] => L-isoleucine [cytosol] + Sodium [cytosol]. Transport of L-Isoleucine  via Sodium Symport, encoded by 1158464.3.899_27.peg. MetaNetX MNXR100823.
- H+ [extracellular space] + Inosine [extracellular space] <=> H+ [cytosol] + Inosine [cytosol]. Inosine Transport in via Proton Symport, Reversible, encoded by U5I_RS04385. MetaNetX MNXR100850.
- Lactose [extracellular space] + Phosphoenolpyruvate [cytosol] => Lactose 6-phosphate [cytosol] + Pyruvate [cytosol]. Lactose transport via PEP:Pyr PTS (EC 2.8.3.1), encoded by U5I_RS12885 or U5I_RS12890 or U5I_RS12885. MetaNetX MNXR3198.
- H+ [extracellular space] + L-leucine [extracellular space] <=> H+ [cytosol] + L-leucine [cytosol]. L-leucine reversible transport via proton symport, encoded by U5I_RS08645 or U5I_RS16880 or U5I_RS16295. MetaNetX MNXR3223.
- L-leucine [extracellular space] + Sodium [extracellular space] => L-leucine [cytosol] + Sodium [cytosol]. Transport of L-Leucine via Sodium Symport, encoded by 1158464.3.899_27.peg. MetaNetX MNXR101056.
- H+ [extracellular space] + L-lysine [cytosol] => H+ [cytosol] + L-lysine [extracellular space]. L-lysine transport out via proton antiport (cytoplasm to extracellular), encoded by U5I_RS05770.
- H+ [extracellular space] + L-lactate [extracellular space] <=> H+ [cytosol] + L-lactate [cytosol]. L-Lactate Reversible Transport via Proton Symport, encoded by U5I_RS15925 or U5I_RS13730. MetaNetX MNXR101277.
- L-malate [extracellular space] + Sodium [extracellular space] <=> L-malate [cytosol] + Sodium [cytosol]. na1[c]/malate symporter, encoded by U5I_RS15335. MetaNetX MNXR27594.
- H+ [extracellular space] + L-malate [extracellular space] <=> H+ [cytosol] + L-malate [cytosol]. L-malate reversible transport via proton symport, encoded by U5I_RS15335. MetaNetX MNXR3409.
- ATP [cytosol] + H2O [cytosol] + Maltohexaose [extracellular space] => ADP [cytosol] + H+ [cytosol] + Maltohexaose [cytosol] + phosphate [cytosol]. maltohexaose transport via ABC system, encoded by U5I_RS16440 or U5I_RS16445 or U5I_RS16430 or U5I_RS16435. MetaNetX MNXR55687.
- ATP [cytosol] + H2O [cytosol] + maltotriose [extracellular space] => ADP [cytosol] + H+ [cytosol] + maltotriose [cytosol] + phosphate [cytosol]. Maltotriose transport via ABC system (EC 3.6.3), encoded by U5I_RS16445 and U5I_RS16440 and U5I_RS16435 and U5I_RS16430. MetaNetX MNXR55689.
- ATP [cytosol] + H2O [cytosol] + Maltose [extracellular space] => ADP [cytosol] + H+ [cytosol] + Maltose [cytosol] + phosphate [cytosol]. maltose transport via ABC system (EC 3.6.3.19), encoded by U5I_RS16430 or U5I_RS16430 or (U5I_RS16445 and U5I_RS16440 and U5I_RS16435). MetaNetX MNXR3403.
- Maltose [extracellular space] + Phosphoenolpyruvate [cytosol] => Maltose 6-phosphate [cytosol] + Pyruvate [cytosol]. maltose transport via PEP:Pyr PTS, encoded by unknown gene and U5I_RS16570 and U5I_RS07040 and U5I_RS16570. MetaNetX MNXR3404.
- D-Mannose 6-phosphate [extracellular space] + 2 phosphate [cytosol] => D-Mannose 6-phosphate [cytosol] + 2 phosphate [extracellular space]. Mannose-6-phosphate transport via phosphate antiport, encoded by U5I_RS16470. MetaNetX MNXR3419.
- ATP [cytosol] + H2O [cytosol] + D-Mannose [extracellular space] => ADP [cytosol] + H+ [cytosol] + D-Mannose [cytosol] + phosphate [cytosol]. mannose transport via ABC transporter, no gene assigned.
- D-Mannose [extracellular space] + Phosphoenolpyruvate [cytosol] => D-Mannose 6-phosphate [cytosol] + Pyruvate [cytosol]. D-mannose transport via PEP:Pyr PTS, encoded by U5I_RS15075 and U5I_RS15075 and U5I_RS07040 and U5I_RS15075 and unknown gene. MetaNetX MNXR3429.
- ATP [cytosol] + H2O [cytosol] + L-methionyl-L-alanine [extracellular space] => ADP [cytosol] + H+ [cytosol] + L-methionyl-L-alanine [cytosol] + phosphate [cytosol]. L-methionyl-L-alanine transport via ABC system, encoded by (U5I_RS06575 or U5I_RS06595) or (U5I_RS06565 or U5I_RS06605) or (U5I_RS06590 or U5I_RS06570) or U5I_RS14220 or (U5I_RS16545 or U5I_RS06580 or U5I_RS06585). MetaNetX MNXR79907.
- ATP [cytosol] + H2O [cytosol] + D-Methionine [extracellular space] => ADP [cytosol] + H+ [cytosol] + D-Methionine [cytosol] + phosphate [cytosol]. D-methionine transport via ABC system, encoded by (U5I_RS17630 or U5I_RS05840) and unknown gene and (U5I_RS05835 or U5I_RS17625). MetaNetX MNXR3489.
- ATP [cytosol] + H2O [cytosol] + L-Methionine Sulfoxide [extracellular space] => ADP [cytosol] + H+ [cytosol] + L-Methionine Sulfoxide [cytosol] + phosphate [cytosol]. L-methionine S-oxide transport via ABC system, encoded by (U5I_RS17625 or U5I_RS05835) and unknown gene and (U5I_RS17630 or U5I_RS05840). MetaNetX MNXR3496.
- ATP [cytosol] + H2O [cytosol] + L-methionine-R-sulfoxide [extracellular space] => ADP [cytosol] + H+ [cytosol] + L-methionine-R-sulfoxide [cytosol] + phosphate [cytosol]. L-methionine R-oxide transport via ABC system, encoded by (U5I_RS17625 or U5I_RS05835) and unknown gene and (U5I_RS05840 or U5I_RS17630). MetaNetX MNXR27805.
- ATP [cytosol] + H2O [cytosol] + L-methionine [extracellular space] => ADP [cytosol] + H+ [cytosol] + L-methionine [cytosol] + phosphate [cytosol]. L-methionine transport via ABC system, encoded by 1158464.3.2215_28.peg or 1158464.3.2217_26.peg or 1158464.3.2693_23.peg or 1158464.3.333_23.peg. MetaNetX MNXR3503.
- H+ [extracellular space] + L-methionine [extracellular space] <=> H+ [cytosol] + L-methionine [cytosol]. L-methionine reversible transport via proton symport, encoded by 1158464.3.1860.peg.
- Menaquinone 8 [cytosol] <=> Menaquinone 8 [extracellular space]. Menaquinone Secretion/ Uptake (Menaquinone 8), no gene assigned.
- D-Mannitol [extracellular space] + Phosphoenolpyruvate [cytosol] => D-Mannitol 1-phosphate [cytosol] + Pyruvate [cytosol]. mannitol transport via PEP:Pyr PTS, encoded by U5I_RS07040 and U5I_RS12680 and U5I_RS12670 and unknown gene and U5I_RS12670. MetaNetX MNXR38088.
- ATP [cytosol] + H2O [cytosol] + Mn2+ [extracellular space] => ADP [cytosol] + H+ [cytosol] + Mn2+ [cytosol] + phosphate [cytosol]. manganese transport via ABC system (EC 3.6.3.35), encoded by U5I_RS04935 and U5I_RS04925 and unknown gene and U5I_RS04930. MetaNetX MNXR19986.
- H+ [extracellular space] + Mn2+ [extracellular space] => H+ [cytosol] + Mn2+ [cytosol]. manganese transport in via proton symport, encoded by U5I_RS07145. MetaNetX MNXR69476.
- Menaquinone 7 [cytosol] => Menaquinone 7 [extracellular space]. Menaquinone 7 secretion, no gene assigned.
- H+ [cytosol] + Nicotinate [cytosol] <=> H+ [extracellular space] + Nicotinate [extracellular space]. Nicotinic acid transport by proton symport reversible, no gene assigned.
- H+ [extracellular space] + Sodium [cytosol] => H+ [cytosol] + Sodium [extracellular space]. sodium transport out via proton antiport, encoded by (U5I_RS06675 or U5I_RS14085 or U5I_RS04920) or ((U5I_RS06675 or U5I_RS14085 or U5I_RS04920) and U5I_RS13400).
- H+ [cytosol] + Nicotinamide [cytosol] <=> H+ [extracellular space] + Nicotinamide [extracellular space]. Nicotinamide transport by proton symport reversible, no gene assigned. MetaNetX MNXR29121.
- Ammonium [extracellular space] <=> Ammonium [cytosol]. Transport of Ammonium ion (EC 3.2.1.18), no gene assigned. MetaNetX MNXR82602.
- ATP [cytosol] + H2O [cytosol] + nickel [extracellular space] => ADP [cytosol] + H+ [cytosol] + nickel [cytosol] + phosphate [cytosol]. nickel transport via ABC system (EC 3.6.3.24), encoded by U5I_RS15350. MetaNetX MNXR19978.
- H+ [extracellular space] + Nitrate [extracellular space] => H+ [cytosol] + Nitrate [cytosol]. nitrate transport in via proton symport, encoded by U5I_RS13830. MetaNetX MNXR3846.
- Nitrite [cytosol] + Nitrate [extracellular space] => Nitrite [extracellular space] + Nitrate [cytosol]. nitrate transport in via nitrite antiport, encoded by 1158464.3.1922_15.peg.
- O2 [extracellular space] => O2 [cytosol]. O2 transport in via diffusion, no gene assigned.
- ATP [cytosol] + H2O [cytosol] + Lead [cytosol] => ADP [cytosol] + H+ [cytosol] + Lead [extracellular space] + phosphate [cytosol]. Lead (Pb+2) ABC transporter, encoded by U5I_RS14655. MetaNetX MNXR94339.
- Pimelate [extracellular space] <=> Pimelate [cytosol]. pimelate transport via diffusion, reversible, no gene assigned.
- ATP [cytosol] + H2O [cytosol] + phosphate [extracellular space] => ADP [cytosol] + H+ [cytosol] + 2 phosphate [cytosol]. phosphate transport via ABC system (EC 3.6.3.27), encoded by U5I_RS08545 and U5I_RS08540 and U5I_RS08555 and U5I_RS08550. MetaNetX MNXR4293.
- H+ [extracellular space] + phosphate [extracellular space] => H+ [cytosol] + phosphate [cytosol]. PIt6b irreversible, encoded by U5I_RS05085.
- 3 Sodium [extracellular space] + phosphate [extracellular space] => 3 Sodium [cytosol] + phosphate [cytosol]. PIt7ir, encoded by U5I_RS15900.
- Sodium [extracellular space] + (R)-Pantothenate [extracellular space] => Sodium [cytosol] + (R)-Pantothenate [cytosol]. Pantothenate sodium symporter, encoded by 1158464.3.1450_1.peg. MetaNetX MNXR103054.
- H+ [cytosol] + Diphosphate [cytosol] => H+ [extracellular space] + Diphosphate [extracellular space]. Diphosphate export via proton symport, encoded by U5I_RS05085. MetaNetX MNXR29077.
- L-proline [extracellular space] <=> L-proline [cytosol]. Transport of Proline via Pat4, encoded by U5I_RS04645. MetaNetX MNXR4457.
- H+ [extracellular space] + L-proline [extracellular space] => H+ [cytosol] + L-proline [cytosol]. L proline transport in via proton symport, encoded by U5I_RS04645.
- Sodium [extracellular space] + L-proline [extracellular space] => Sodium [cytosol] + L-proline [cytosol]. Na+/Proline-L Symporter, encoded by U5I_RS11505. MetaNetX MNXR103197.
- ATP [cytosol] + H2O [cytosol] + Putrescine [extracellular space] => ADP [cytosol] + H+ [cytosol] + phosphate [cytosol] + Putrescine [cytosol]. Putrescine-ABC transport (EC 3.6.3.31), encoded by unknown gene and U5I_RS07125 and U5I_RS07115 and U5I_RS07120 and unknown genes and U5I_RS07130. MetaNetX MNXR29076.
- H+ [extracellular space] + Riboflavin [extracellular space] <=> H+ [cytosol] + Riboflavin [cytosol]. riboflavin transport in via proton symport reversible, encoded by U5I_RS09010. MetaNetX MNXR4624.
- Phosphoenolpyruvate [cytosol] + Salicin [extracellular space] => Pyruvate [cytosol] + Salicin 6-phosphate [cytosol]. salicin transport via PEP:Pyr PTS, encoded by unknown gene and U5I_RS07040 and unknown genes. MetaNetX MNXR55898.
- Phosphoenolpyruvate [cytosol] + D-glucitol [extracellular space] => Pyruvate [cytosol] + D-Sorbitol 6-phosphate [cytosol]. D sorbitol transport via PEPPyr PTS, encoded by unknown genes and U5I_RS07040. MetaNetX MNXR4785.
- H+ [extracellular space] + L-serine [extracellular space] <=> H+ [cytosol] + L-serine [cytosol]. L-serine reversible transport via proton symport, encoded by U5I_RS14080 or U5I_RS10340. MetaNetX MNXR104352.
- ATP [cytosol] + H2O [cytosol] + Siroheme [extracellular space] => ADP [cytosol] + H+ [cytosol] + phosphate [cytosol] + Siroheme [cytosol]. Siroheme transport via ABC system, no gene assigned.
- H+ [extracellular space] + sulfate [extracellular space] <=> H+ [cytosol] + sulfate [cytosol]. sulfate transport in via proton symport, no gene assigned. MetaNetX MNXR4870.
- ATP [cytosol] + H2O [cytosol] + Spermidine [extracellular space] => ADP [cytosol] + H+ [cytosol] + phosphate [cytosol] + Spermidine [cytosol]. spermidine transport via ABC system (EC 3.6.3.31), encoded by U5I_RS07120 and U5I_RS07115 and unknown gene and U5I_RS07125 and U5I_RS07130 and unknown genes. MetaNetX MNXR29075.
- H+ [extracellular space] + Succinate [extracellular space] <=> H+ [cytosol] + Succinate [cytosol]. succinate transport via proton symport, no gene assigned. MetaNetX MNXR4949.
- Phosphoenolpyruvate [cytosol] + Sucrose [extracellular space] => Pyruvate [cytosol] + Sucrose 6-phosphate [cytosol]. sucrose transport via PEP:Pyr PTS (EC 2.7.1.69), encoded by U5I_RS13785 and U5I_RS07040 and unknown gene and U5I_RS13785. MetaNetX MNXR4963.
- H+ [extracellular space] + Thymidine [extracellular space] <=> H+ [cytosol] + Thymidine [cytosol]. Thymidine Transport in via Proton Symport Reversible, encoded by U5I_RS04385. MetaNetX MNXR5042.
- Sodium [extracellular space] + Thymidine [extracellular space] => Sodium [cytosol] + Thymidine [cytosol]. Thymidine Transport in via Sodium Symport, encoded by U5I_RS16915. MetaNetX MNXR104819.
- ATP [cytosol] + H2O [cytosol] + Thiamin [extracellular space] => ADP [cytosol] + H+ [cytosol] + phosphate [cytosol] + Thiamin [cytosol]. thiamine transport via ABC system, no gene assigned. MetaNetX MNXR5051.
- Thiamin [extracellular space] <=> Thiamin [cytosol]. Thiamine Transprot (Passive - Red Blood Cell), no gene assigned. MetaNetX MNXR104831.
- H+ [extracellular space] + Trimethylamine N-oxide [extracellular space] <=> H+ [cytosol] + Trimethylamine N-oxide [cytosol]. Trimethylamine N-oxide transport via proton symport, reversible, no gene assigned.
- H+ [extracellular space] + trimethylamine [extracellular space] <=> H+ [cytosol] + trimethylamine [cytosol]. Trimethylamine transport via proton symport, reversible, no gene assigned.
- Phosphoenolpyruvate [cytosol] + Trehalose [extracellular space] => Pyruvate [cytosol] + alpha,alpha-Trehalose 6-phosphate [cytosol]. trehalose transport via PEP:Pyr PTS (EC 2.7.1.69), encoded by U5I_RS17685 and U5I_RS07040 and unknown gene and U5I_RS17685. MetaNetX MNXR5126.
- H+ [extracellular space] + uracil [extracellular space] => H+ [cytosol] + uracil [cytosol]. uracil transport in via proton symport, encoded by U5I_RS07610.
- Urea [extracellular space] <=> Urea [cytosol]. Urea Transport via Facilitate Diffusion, encoded by U5I_RS13335. MetaNetX MNXR105156.
- H+ [extracellular space] + Uridine [extracellular space] <=> H+ [cytosol] + Uridine [cytosol]. Uridine Transport in via Proton Symport Reversible, encoded by U5I_RS04385. MetaNetX MNXR5310.
- Sodium [extracellular space] + Uridine [extracellular space] => Sodium [cytosol] + Uridine [cytosol]. Uridine Transport in via Sodium Symport, encoded by U5I_RS16915. MetaNetX MNXR105167.
- H+ [extracellular space] + L-valine [extracellular space] <=> H+ [cytosol] + L-valine [cytosol]. L-valine reversible transport via proton symport, encoded by U5I_RS16880 or U5I_RS08645 or U5I_RS16295. MetaNetX MNXR5323.
- Sodium [extracellular space] + L-valine [extracellular space] => Sodium [cytosol] + L-valine [cytosol]. L-Valine Transport in via Sodium Symport, encoded by 1158464.3.899_27.peg. MetaNetX MNXR105189.
- H+ [extracellular space] + Xanthine [extracellular space] => H+ [cytosol] + Xanthine [cytosol]. xanthine transport in via proton symport, encoded by 1158464.3.2645.peg.
- ATP [cytosol] + H2O [cytosol] + Zinc [extracellular space] => ADP [cytosol] + H+ [cytosol] + phosphate [cytosol] + Zinc [cytosol]. zinc transport via ABC system (EC 3.6.3.5), encoded by U5I_RS09665 and unknown gene and U5I_RS09660. MetaNetX MNXR5385.
- L-glutamate [extracellular space] + Sodium [extracellular space] => L-glutamate [cytosol] + Sodium [cytosol]. Major Facilitator (Mfs) Tcdb:2.A.18.6.3, encoded by U5I_RS13620.
- formaldehyde [extracellular space] <=> formaldehyde [cytosol]. Free Diffusion, no gene assigned. MetaNetX MNXR99238.
- Chloride [extracellular space] <=> Chloride [cytosol]. Major Facilitator(MFS) TCDB:2.A.1.14.6, no gene assigned. MetaNetX MNXR1218.
- 7-Aminoclonazepam [extracellular space] <=> 7-Aminoclonazepam [cytosol]. 7-Aminoclonazepam transport, reversible, hypothetical reaction, no gene assigned.
- 7-Amino Nitrozepam [extracellular space] <=> 7-Amino Nitrozepam [cytosol]. 7-Amino Nitrozepam transport, reversible, hypothetical reaction, no gene assigned.
- Chloramphenicol [extracellular space] <=> Chloramphenicol [cytosol]. Chloramphenicol transport, reversible, hypothetical reaction, no gene assigned.
- Clonazepam [extracellular space] <=> Clonazepam [cytosol]. Clonazepam transport, reversible, hypothetical reaction, no gene assigned.
- Nitrosochloramphenicol [extracellular space] <=> Nitrosochloramphenicol [cytosol]. Nitrosochloramphenicol transport, reversible, hypothetical reaction, no gene assigned.
- Nitrazepam, Benzalin, Neozepam [extracellular space] <=> Nitrazepam, Benzalin, Neozepam [cytosol]. Nitrazepam transport, reversible, hypothetical reaction, no gene assigned.
- Adenosylcobalamin [extracellular space] + ATP [cytosol] + H2O [cytosol] => Adenosylcobalamin [cytosol] + ADP [cytosol] + H+ [cytosol] + phosphate [cytosol]. Adenosylcobalamin transport via ABC system, encoded by 1158464.3.133_55.peg or 1158464.3.1712_55.peg. MetaNetX MNXR79875.
- Adenosylcobalamin [cytosol] => Adenosylcobalamin [extracellular space]. Release of B12 by SIMPle Diffusion, no gene assigned.
- ATP [cytosol] + Cob(I)alamin [extracellular space] + H2O [cytosol] => ADP [cytosol] + Cob(I)alamin [cytosol] + H+ [cytosol] + phosphate [cytosol]. Cob(1)alamin transport via ABC system (EC 3.6.3.33), no gene assigned. MetaNetX MNXR81871.
- Cob(I)alamin [cytosol] => Cob(I)alamin [extracellular space]. Cobalamin secretion, no gene assigned.
- ATP [cytosol] + Cu2+ [extracellular space] + H2O [cytosol] => ADP [cytosol] + Cu2+ [cytosol] + H+ [cytosol] + phosphate [cytosol]. Copper transport via ABC system (EC 3.6.3.4), encoded by U5I_RS14655. MetaNetX MNXR19990.
- ATP [cytosol] + Cu2+ [cytosol] + H2O [cytosol] => ADP [cytosol] + Cu2+ [extracellular space] + H+ [cytosol] + phosphate [cytosol]. Copper export via ATPase (EC 3.6.3, 3.6.3.4), encoded by U5I_RS14655. MetaNetX MNXR19990.
- ATP [cytosol] + H2O [cytosol] + potassium [extracellular space] => ADP [cytosol] + H+ [extracellular space] + potassium [cytosol] + phosphate [cytosol]. H+/K+ Gastric/Non-Gastric P-ATPase And ABC ATPase (EC 3.6.3.10, 3.6.3.12), encoded by (U5I_RS15765 or U5I_RS12305) or (U5I_RS12310 or U5I_RS15760) or (U5I_RS15770 or U5I_RS12300). MetaNetX MNXR100657.
- potassium [extracellular space] <=> potassium [cytosol]. potassium transport via uniport reversible (facilitated diffusion), no gene assigned. MetaNetX MNXR3189.
- H+ [extracellular space] + potassium [cytosol] => H+ [cytosol] + potassium [extracellular space]. potassium proton antiporter irreversible, encoded by U5I_RS07060.
- potassium [cytosol] + Ammonium [extracellular space] => potassium [extracellular space] + Ammonium [cytosol]. ammonium transport out via K+ antiport, encoded by U5I_RS12115. MetaNetX MNXR83450.
- ATP [cytosol] + H2O [cytosol] + magnesium [extracellular space] => ADP [cytosol] + H+ [cytosol] + magnesium [cytosol] + phosphate [cytosol]. magnesium transport via ABC system (EC 3.6.3.2), no gene assigned. MetaNetX MNXR3513.
- magnesium [cytosol] <=> magnesium [extracellular space]. magnesium transport in/out via permease (no H+), encoded by U5I_RS13780 or U5I_RS13630. MetaNetX MNXR3516.
- ATP [cytosol] + H2O [cytosol] + D-ribose [cytosol] => ADP [cytosol] + H+ [cytosol] + phosphate [cytosol] + D-ribose [extracellular space]. D-ribose transport out via ABC system, encoded by U5I_RS16705 and unknown genes. MetaNetX MNXR69860.
- ATP [cytosol] + H2O [cytosol] + D-ribose [extracellular space] => ADP [cytosol] + H+ [cytosol] + phosphate [cytosol] + D-ribose [cytosol]. D-ribose transport via ABC system (EC 3.6.3.17), encoded by (U5I_RS16705 and unknown genes or U5I_RS16710. MetaNetX MNXR69860.